One subsystem of . (ModelSEED/MicrobiomeNotebooks), a genome-scale metabolic model of Mediterraneibacter gnavus ATCC 29149: 17 reactions and 12 genes.
The model file names no subsystems; reactions are grouped by the subsystem or pathway that their identifiers have in BiGG, VMH, KEGG or MetaCyc, so a group may be only a fragment of its pathway.

- Pyruvate + L-Aspartate4-semialdehyde => H2O + H+ + (2S,4S)-4-Hydroxy-2,3,4,5-tetrahydrodipicolinate in the cytosol. L-aspartate-4-semialdehyde hydro-lyase [adding pyruvate and cyclizing; (2S,4S)-4-hydroxy-2,3,4,5-tetrahydrodipicolinate-forming] (EC 4.3.3.7), encoded by MMHOAN_15165 and (MMHOAN_04720 or MMHOAN_07420).
- H2O + NADP + tetrahydrodipicolinate <=> NADPH + H+ + (2S,4S)-4-Hydroxy-2,3,4,5-tetrahydrodipicolinate in the cytosol. 2,3,4,5-tetrahydrodipicolinate:NADP+ 4-oxidoreductase, encoded by MMHOAN_04725.
- H2O + NAD + tetrahydrodipicolinate <=> NADH + H+ + (2S,4S)-4-Hydroxy-2,3,4,5-tetrahydrodipicolinate in the cytosol. 2,3,4,5-tetrahydrodipicolinate:NAD+ 4-oxidoreductase (EC 1.17.1.8), encoded by MMHOAN_04725.
- LL-2,6-Diaminopimelate <=> meso-2,6-Diaminopimelate in the cytosol. LL-2,6-Diaminoheptanedioate 2-epimerase (EC 5.1.1.7), encoded by MMHOAN_02055 or MMHOAN_03355.
- ATP + meso-2,6-Diaminopimelate + UDP-N-acetylmuramoyl-L-alanyl-D-glutamate => ADP + Phosphate + H+ + UDP-N-acetylmuramoyl-L-alanyl-D-gamma-glutamyl-meso-2-6-diaminopimelate in the cytosol. UDP-N-acetylmuramoyl-L-alanyl-D-glutamate:(L)-meso-2,6-diaminoheptanedioate gamma-ligase (ADP-forming) (EC 6.3.2.13), encoded by MMHOAN_11100.
- ATP + Ala-Ala + UDP-N-acetylmuramoyl-L-alanyl-D-gamma-glutamyl-meso-2-6-diaminopimelate => ADP + Phosphate + H+ + UDP-N-acetylmuramoyl-L-alanyl-D-glutamyl-6-carboxy-L-lysyl-D-alanyl- D-alanine in the cytosol. UDP-N-acetylmuramoyl-L-alanyl-D-glutamyl-meso-2,6-diaminoheptanedioate:D-alanyl-D-alanine ligase(ADP-forming) (EC 6.3.2.10, 6.3.2.15), encoded by MMHOAN_13815.
- H2O + NADP + meso-2,6-Diaminopimelate <=> NADPH + NH3 + H+ + L-2-Amino-6-oxopimelate in the cytosol. meso-2,6-diaminoheptanedioate:NADP+ oxidoreductase (deaminating) (EC 1.4.1.16), encoded by MMHOAN_12165.
- L-2-Amino-6-oxopimelate => H2O + H+ + tetrahydrodipicolinate in the cytosol. rxn03012 (EC 3.5.99.-), no gene assigned.
- NADP + tetrahydrodipicolinate <=> NADPH + H+ + Dihydrodipicolinate in the cytosol. 2,3,4,5-Tetrahydrodipicolinate:NADP+ oxidoreductase (EC 1.3.1.26), encoded by MMHOAN_04725.
- H2O + Acetyl-CoA + tetrahydrodipicolinate => CoA + L-2-Acetamido-6-oxopimelate in the cytosol. Acetyl-CoA:L-2,3,4,5-tetrahydrodipicolinate N2-acetyltransferase (EC 2.3.1.89), no gene assigned.
- L-2-Acetamido-6-oxopimelate + L-Glutamate => N-acetyl-LL-2,6-diaminopimelate + 2-Oxoglutarate in the cytosol. Acetyl-L,L-diaminopimelate aminotransferase (EC 2.6.1.-), no gene assigned.
- 2-Oxoglutarate + LL-2,6-Diaminopimelate => H2O + L-Glutamate + H+ + tetrahydrodipicolinate in the cytosol. LL-2,6-diaminoheptanedioate:2-oxoglutarate aminotransferase (EC 2.6.1.83), encoded by MMHOAN_02680 or MMHOAN_06125.
- H2O + Acetyl-CoA + 2-Oxoglutarate => CoA + H+ + Homocitrate in the cytosol. acetyl-CoA:2-oxoglutarate C-acetyltransferase (thioester-hydrolysing, carboxymethyl forming) (EC 2.3.3.14, 4.1.3.21), no gene assigned.
- Homocitrate => cis-Homoaconitate + H2O in the cytosol. 2-Hydroxybutane-1,2,4-tricarboxylate hydro-lyase (EC 4.2.1.114), no gene assigned.
- H2O + cis-Homoaconitate => Homoisocitrate in the cytosol. Homoisocitrate hydro-lyase (EC 4.2.1.114, 4.2.1.36), no gene assigned.
- H2O + N-acetyl-LL-2,6-diaminopimelate => Acetate + LL-2,6-Diaminopimelate in the cytosol. N6-Acetyl-LL-2,6-diaminoheptanedioate amidohydrolase (EC 3.5.1.47), no gene assigned.
- H+ + meso-2,6-Diaminopimelate => CO2 + L-Lysine in the cytosol. meso-2,6-diaminoheptanedioate carboxy-lyase (L-lysine-forming) (EC 4.1.1.20), encoded by MMHOAN_06495.

Genes: MMHOAN_02055, MMHOAN_03355, MMHOAN_11100, MMHOAN_12165, MMHOAN_06495, MMHOAN_02680, MMHOAN_06125, MMHOAN_13815, MMHOAN_04725, MMHOAN_15165, MMHOAN_04720, MMHOAN_07420

Subsystem: Lysine biosynthesis